# Cardiolipin Biosynthesis CL(12:0/14:1(11Z)/18:1(11Z)/20:1(13Z)) (SMP0005698, PW006496)

Organism: Saccharomyces cerevisiae
Category: Metabolite Pathway / Metabolic

## Summary
The biosynthesis of cardiolipin (CL) begins in the endoplasmic reticulum. Glycerone phosphate interacts with an NADPH resulting in the release of NADP and glycerol 3-phosphate. Glycerol 3-phosphate reacts with glycerol-3-phosphate O-acyltransferase resulting in the release of 1-acyl-sn-glycerol 3-phosphate (lysophosphatidic acid or LysoPA). The resulting compound reacts with an acyl-CoA via lysophosphatidate acyltransferase, resulting in the release of a phosphatidic acid (PA or 1,2-diacyl-sn-glycerol 3-phosphate). Phosphatidic acid is transported to the mitochondrial outer membrane. Once in, it gets transported into the mitochondrial inner membrane. The phosphatidic acid reacts with cytidine triphosphate through a phosphatidate cytidyltransferase resulting in the release of a CDP-diacylglycerol (CDP-DG). The resulting compound reacts with a glycerol 3-phosphate through a CDP-diacylglycerol-glycerol-3-phosphate 3-phosphatidyltransferase resulting in the release of cytidine monophosphate and phosphatidylglycerophosphate (PGP). PGP reacts with phosphatidylglycerophosphatase GEP4 resulting in the release of phosphatidylglycerol (PG). PG reacts with a CDP-DG through a cardiolipin synthase resulting in the release of CL and cytidine monophosphate. Cardiolipin remodelling begins with the removal of an acyl chain to form 1-monolysocardiolipin (1-MLCL) via the lipase Cld1p. This is followed by the enzyme Taz1p transferring an acyl chain from a phospholipid (e.g. phosphatidylcholine) to reform cardiolipin.

## Reactions and transport
1. Hydrogen Ion + Glycerone phosphate + NADPH => NADP + Glycerol 3-phosphate
2. (2E)-Hexadecenoyl-CoA + Glycerol 3-phosphate => Coenzyme A + 1-palmitoylglycerol 3-phosphate; catalyst: Glycerol-3-phosphate O-acyltransferase (GPT2, SCT1)
3. Palmityl-CoA + 1-palmitoylglycerol 3-phosphate => Coenzyme A + PA(12:0/14:1(11Z)); catalyst: oleoyl-CoA: lysophosphatidate acyltransferase (LOA1, ALE1, TGL4, SLC1, TGL5)
4. Transport: PA(12:0/14:1(11Z)) [Endoplasmic Reticulum] => PA(12:0/14:1(11Z)) [Mitochondrial Outer Membrane]; transporter: ERMES COMPLEX (MMM1, MDM12, MDM10, MDM34)
5. Transport: PA(12:0/14:1(11Z)) [Mitochondrial Outer Membrane] => PA(12:0/14:1(11Z)) [Inner Membrane]; transporter: Ups1/Mdm35p heterodimer (UPS1, MDM35)
6. PA(12:0/14:1(11Z)) + Cytidine triphosphate + Hydrogen Ion => CDP-DG(12:0/14:1(11Z)) + Pyrophosphate; catalyst: Phosphatidate cytidylyltransferase (CDS1, TAM41); EC 2.7.7.41
7. CDP-DG(12:0/14:1(11Z)) + Glycerol 3-phosphate => Cytidine monophosphate + PGP(16:0/16:0) + Hydrogen Ion; catalyst: CDP-diacylglycerol--glycerol-3-phosphate 3-phosphatidyltransferase (PGS1); EC 2.7.8.5
8. Water + PGP(16:0/16:0) => PG(16:0/16:0) + Phosphate; catalyst: Phosphatidylglycerophosphatase GEP4, mitochondrial (GEP4); EC 3.1.3.27
9. PG(16:0/16:0) + CDP-DG(18:1(11Z)/20:1(13Z)) => Cytidine monophosphate + Hydrogen Ion + CL(12:0/14:1(11Z)/18:1(11Z)/20:1(13Z)); catalyst: Cardiolipin synthase (CMP-forming) (CRD1); EC 2.7.8.41
10. CL(12:0/14:1(11Z)/18:1(11Z)/20:1(13Z)) => CL(12:0/14:1(11Z)/18:1(11Z)/20:1(13Z)) (the change is not specified)
11. CL(12:0/14:1(11Z)/18:1(11Z)/20:1(13Z)) => 1-MLCL(0:0/16:0/16:0/16:0); catalyst: lipase Cldp1 (CENPK1137D_3078)
12. 1-MLCL(0:0/16:0/16:0/16:0) => 2-MLCL(16:0/16:0/16:0/0:0)
13. 2-MLCL(16:0/16:0/16:0/0:0) => 2-MLCL(16:0/16:0/16:0/0:0) (the change is not specified)
14. 2-MLCL(16:0/16:0/16:0/0:0) => CL(12:0/14:1(11Z)/18:1(11Z)/20:1(13Z)); catalyst: transacylase Taz1p (CENPK1137D_1833)

## Proteins
Glycerol-3-phosphate O-acyltransferase 2 (GPT2, P36148); Glycerol-3-phosphate O-acyltransferase 1 (SCT1, P32784); acyl-CoA:lyso-phospholipid acyltransferase (ALE1, Q08548); Probable 1-acyl-sn-glycerol-3-phosphate acyltransferase (SLC1, P33333); Lipase 4 (TGL4, P36165); Lysophosphatidic acid:oleoyl-CoA acyltransferase 1 (LOA1, Q06508); Lipase 5 (TGL5, Q12043); CDP-diacylglycerol--glycerol-3-phosphate 3-phosphatidyltransferase (PGS1, P25578); Phosphatidate cytidylyltransferase, mitochondrial (TAM41, P53230); Phosphatidylglycerophosphatase GEP4, mitochondrial (GEP4, P38812); Protein UPS1, mitochondrial (UPS1, Q05776); Mitochondrial distribution and morphology protein 34 (MDM34, P53083); Phosphatidate cytidylyltransferase (CDS1, P38221); Mitochondrial distribution and morphology protein 35 (MDM35, O60200); Maintenance of mitochondrial morphology protein 1 (MMM1, P41800); Mitochondrial distribution and morphology protein 10 (MDM10, P18409); Mitochondrial distribution and morphology protein 12 (MDM12, Q92328); Cardiolipin synthase (CMP-forming) (CRD1, Q07560); lipase Cldp1 (CENPK1137D_3078, N1P9W4); transacylase Taz1p (CENPK1137D_1833, N1NWI7)

## Metabolites
(2E)-Hexadecenoyl-CoA; 1-MLCL(0:0/16:0/16:0/16:0); 1-palmitoylglycerol 3-phosphate; 2-MLCL(16:0/16:0/16:0/0:0); CDP-DG(12:0/14:1(11Z)); CDP-DG(18:1(11Z)/20:1(13Z)); CL(12:0/14:1(11Z)/18:1(11Z)/20:1(13Z)); Coenzyme A; Cytidine monophosphate; Cytidine triphosphate; Glycerol 3-phosphate; Glycerone phosphate; Hydrogen Ion; NADP; NADPH; PA(12:0/14:1(11Z)); PG(16:0/16:0); PGP(16:0/16:0); Palmityl-CoA; Phosphate; Pyrophosphate; Water

## References
PMID 8196651, PMID 7961476, PMID 15210723, PMID 7476212, PMID 8789261, PMID 9169874, PMID 11544256, PMID 8196765, PMID 24374639, PMID 7608137, PMID 1332308, PMID 8972579, PMID 8203164